Glycine, serine and threonine metabolism in an organism or community that the file does not name
Subsystem of HepG2_ecModel (SysBioChalmers/EnzymeConstrained_humanModels), a genome-scale metabolic model of an organism or community that the file does not name. It holds 4 reactions and 1 gene.
The model file names no subsystems; reactions are grouped by the subsystem or pathway that their identifiers have in BiGG, VMH, KEGG or MetaCyc, so a group may be only a fragment of its pathway.

1. HMR_3860
   L-2-amino-3-oxobutanoic acid -> aminoacetone + CO2  (mitochondria)

2. HMR_8442, EC 1.2.7.2
   2-oxobutyrate + CoA + NAD+ -> CO2 + H+ + NADH + propanoyl-CoA  (cytosol)

3. HMR_9718, EC 2.7.1.39
   ATP + homoserine -> ADP + O-phospho-L-homoserine  (cytosol)

4. HMR_9486, EC 4.2.3.1
   H2O + O-phospho-L-homoserine -> Pi + threonine  (cytosol)
   Genes: THNSL1